One subsystem of Path2Models BMID000000142023, a genome-scale metabolic model of Lactobacillus rhamnosus (strain ATCC 53103 / GG): 6 reactions and 14 genes.
The model assigns no subsystems; reactions are grouped by the KEGG pathway of their KEGG reaction, so a group may be only a fragment of its pathway. Arrows are two-way because the pipeline did not curate directions.

1. L-ribulose-5-phosphate 4-epimerase, EC 5.1.3.4
   D-xylulose 5-phosphate(2-) <-> L-ribulose 5-phosphate(2-)  (intracellular)
   Genes: LGG_02723 or MetaCyc_GCGS_2686_MONOMER

2. L-ribulose-5-phosphate 3-epimerase, EC 5.-.-.-, 5.1.3.1, 5.1.3.22
   L-xylulose 5-phosphate(2-) <-> L-ribulose 5-phosphate(2-)  (intracellular)
   Genes: LGG_02725 or MetaCyc_GCGS_2688_MONOMER

3. R07671, EC 2.7.1.69
   ascorbate + Protein N(pi)-phospho-L-histidine <-> Protein histidine + L-ascorbate-6-phosphate  (intracellular)
   Genes: LGG_00194 or LGG_00401 or LGG_00404 or LGG_02730 or LGG_02731 or LGG_02732

4. R07677, EC 3.1.1.-
   H2O + L-ascorbate-6-phosphate <-> H(+) + 3-dehydro-L-gulonate 6-phosphate  (intracellular)
   Genes: LGG_02733 or MetaCyc_GCGS_2695_MONOMER

5. 3-dehydro-L-gulonate-6-phosphate carboxy-lyase, EC 4.1.1.85
   H(+) + 3-dehydro-L-gulonate 6-phosphate <-> L-xylulose 5-phosphate(2-) + CO(2)  (intracellular)
   Genes: LGG_02728 or MetaCyc_GCGS_2690_MONOMER

6. R07674, EC 3.1.3.-
   H2O + L-galactose 1-phosphate(2-) <-> L-galactopyranose + phosphate  (intracellular)

Subsystem: Ascorbate and aldarate metabolism